Reactions with no subsystem in an organism or community that the file does not name (part 54 of 119)
Subsystem of pcSecKmarx_NG (edkerk/pcSecYeastSpecies), a genome-scale metabolic model of an organism or community that the file does not name. It holds 17609 reactions and 738 genes.

9782. KLMA 70117 DSB ERAD sec Dsk2p Rad23p Uba1p complex (KLMA_70117_ERAD7C_sec_Dsk2p_Rad23p_Uba1p_complex)
   KLMA 70117 DSB misf G6 → KLMA 70117 misfolding  (cytoplasm)

9783. KLMA_70117_degradation_misfolding_c
   KLMA 70117 misfolding → KLMA 70117 subunit  (cytoplasm)

9784. r_KLMA_70117_subunit_degradation
   232 ATP + 232 H2O + KLMA 70117 subunit → 232 H+ + 232 ADP + 232 phosphate + 11 L-glycine + 10 L-serine + 13 L-glutamate + 5 L-glutamine + 11 L-aspartate + 11 L-alanine + 9 L-asparagine + 5 L-arginine + 10 L-threonine + 6 L-cysteine + 3 L-tryptophan + 7 L-methionine + 17 L-leucine + 7 L-valine + 7 L-isoleucine + 15 L-lysine + 11 L-proline + 5 L-histidine + 9 L-phenylalanine + 8 L-tyrosine  (cytoplasm)

9785. KLMA_70117_DSB Mature (KLMA_70117_Mature)
   KLMA 70117 DSB[Golgi] → KLMA 70117 DSB mature[Golgi]  (Golgi)

9786. KLMA_70117_DSB_mature_GLER3_final demand (KLMA_70117_GLER3_Final_demand)
   KLMA_70117_mature → KLMA_70117_folding  (endoplasmic reticulum)

9787. sec_Sec12p_Sar1p_Sec23p_Sec24p_Emp24p_Erp1p_Erp2p_Erv25p_Bos1p_Bet1p_complex_formation
   KLMA 40556 folding [cytoplasm] + KLMA 30428 folding [cytoplasm] + KLMA 80155 folding [cytoplasm] + KLMA_30141_folding [cell envelope] + KLMA_10448_folding [cell envelope] + KLMA_50417_folding [cell envelope] + KLMA_70117_folding [endoplasmic reticulum] + KLMA_50394_folding [cell envelope] + KLMA_70031_folding[Golgi membrane] [Golgi membrane] → sec_Sec12p_Sar1p_Sec23p_Sec24p_Emp24p_Erp1p_Erp2p_Erv25p_Bos1p_Bet1p_complex [endoplasmic reticulum membrane]

9788. KLMA_70250_ERAD2B
   KLMA_70250_misf → KLMA_70250_misf_G1  (endoplasmic reticulum)

9789. KLMA_70250_ER no real function3 (KLMA_70250_ERAD3B)
   KLMA_70250_misf_G1 → KLMA_70250_misf_G2  (endoplasmic reticulum)

9790. KLMA_70250_ER no real function4 (KLMA_70250_ERAD4B)
   KLMA_70250_misf_G2 → KLMA_70250_misf_G3  (endoplasmic reticulum)

9791. KLMA 70250 GPImisfoldII (KLMA_70250_ERAD5B)
   KLMA_70250_misf_G3 → KLMA_70250_misf_G4  (endoplasmic reticulum)

9792. KLMA_70250_Survaliancecplx formation of misfoled protein_Yos9p_Hrd3p_Hrd1p_Usa1p_Der1p (KLMA_70250_ERADL_sec_Cue1p_Ubc6p_Ubc7p_Yos9p_Hrd1p_Hrd3p_Der1p_Usa1p_complex)
   KLMA_70250_misf_G4 → KLMA_70250_misf_G5  (endoplasmic reticulum)

9793. KLMA 70250 ERAD sec Dsk2p Rad23p Uba1p complex (KLMA_70250_ERAD7C_sec_Dsk2p_Rad23p_Uba1p_complex)
   KLMA 70250 misf G6 → KLMA 70250 misfolding  (cytoplasm)

9794. KLMA_70250_degradation_misfolding_c
   KLMA 70250 misfolding → KLMA 70250 subunit  (cytoplasm)

9795. r_KLMA_70250_subunit_degradation
   391 ATP + 391 H2O + KLMA 70250 subunit → 391 H+ + 391 ADP + 391 phosphate + 18 L-glycine + 25 L-serine + 18 L-glutamate + 11 L-glutamine + 18 L-aspartate + 29 L-alanine + 15 L-asparagine + 9 L-arginine + 21 L-threonine + 5 L-cysteine + 15 L-tryptophan + 2 L-methionine + 25 L-leucine + 23 L-valine + 17 L-isoleucine + 15 L-lysine + 10 L-proline + 14 L-histidine + 6 L-phenylalanine + 6 L-tyrosine  (cytoplasm)

9796. KLMA_70250_cycle_accumulation
   KLMA_70250_misf → KLMA_70250_misf2  (endoplasmic reticulum)

9797. KLMA_70250 Mature (KLMA_70250_Mature)
   KLMA_70250[Golgi] → KLMA 70250 mature[Golgi]  (Golgi)

9798. KLMA_70279_ERAD2B
   KLMA_70279_misf → KLMA_70279_misf_G1  (endoplasmic reticulum)

9799. KLMA_70279_ER no real function3 (KLMA_70279_ERAD3B)
   KLMA_70279_misf_G1 → KLMA_70279_misf_G2  (endoplasmic reticulum)

9800. KLMA_70279_ER no real function4 (KLMA_70279_ERAD4B)
   KLMA_70279_misf_G2 → KLMA_70279_misf_G3  (endoplasmic reticulum)

9801. KLMA 70279 GPImisfoldII (KLMA_70279_ERAD5B)
   KLMA_70279_misf_G3 → KLMA_70279_misf_G4  (endoplasmic reticulum)

9802. KLMA_70279_Survaliancecplx formation of misfoled protein_Yos9p_Hrd3p_Hrd1p_Usa1p_Der1p (KLMA_70279_ERADL_sec_Cue1p_Ubc6p_Ubc7p_Yos9p_Hrd1p_Hrd3p_Der1p_Usa1p_complex)
   KLMA_70279_misf_G4 → KLMA_70279_misf_G5  (endoplasmic reticulum)

9803. KLMA 70279 ERAD sec Dsk2p Rad23p Uba1p complex (KLMA_70279_ERAD7C_sec_Dsk2p_Rad23p_Uba1p_complex)
   KLMA 70279 misf G6 → KLMA 70279 misfolding  (cytoplasm)

9804. KLMA_70279_degradation_misfolding_c
   KLMA 70279 misfolding → KLMA 70279 subunit  (cytoplasm)

9805. r_KLMA_70279_subunit_degradation
   561 ATP + 561 H2O + KLMA 70279 subunit → 561 H+ + 561 ADP + 561 phosphate + 30 L-glycine + 26 L-serine + 40 L-glutamate + 16 L-glutamine + 29 L-aspartate + 35 L-alanine + 17 L-asparagine + 19 L-arginine + 34 L-threonine + 2 L-cysteine + 4 L-tryptophan + 11 L-methionine + 41 L-leucine + 18 L-valine + 23 L-isoleucine + 40 L-lysine + 19 L-proline + 3 L-histidine + 14 L-phenylalanine + 12 L-tyrosine  (cytoplasm)

9806. KLMA_70279_cycle_accumulation
   KLMA_70279_misf → KLMA_70279_misf2  (endoplasmic reticulum)

9807. KLMA_70279 Mature (KLMA_70279_Mature)
   KLMA_70279[Golgi] → KLMA 70279 mature[Golgi]  (Golgi)

9808. KLMA_70367_DSB_PDI_II_PDI1_ERV2_Ero1p_complex Formation of folding complex with Kar2ATP and disulfide bond formation (KLMA_70367_DSB_PDI_II_sec_PDI1_ERV2_Ero1p_complex)
   3 PDI-ox + KLMA_70367_Kar2ATPcplx → 3 PDI + KLMA_70367_DSB  (endoplasmic reticulum)

9809. KLMA 70367 DSB OG M1 M9 GPImisfoldII (KLMA_70367_ERAD5B)
   KLMA_70367_DSB_OG_M1_M9_misf_G3 → KLMA_70367_DSB_OG_M1_M9_misf_G4  (endoplasmic reticulum)

9810. KLMA_70367_DSB_OG_M1_M9_Survaliancecplx formation of misfoled protein_Yos9p_Hrd3p_Hrd1p_Usa1p_Der1p (KLMA_70367_ERADL_sec_Cue1p_Ubc6p_Ubc7p_Yos9p_Hrd1p_Hrd3p_Der1p_Usa1p_complex)
   KLMA_70367_DSB_OG_M1_M9_misf_G4 → KLMA_70367_DSB_OG_M1_M9_misf_G5  (endoplasmic reticulum)

9811. KLMA_70367_degradation_misfolding_c
   KLMA 70367 misfolding → KLMA 70367 subunit  (cytoplasm)

9812. r_KLMA_70367_subunit_degradation
   535 ATP + 535 H2O + KLMA 70367 subunit → 535 H+ + 535 ADP + 535 phosphate + 17 L-glycine + 29 L-serine + 37 L-glutamate + 14 L-glutamine + 31 L-aspartate + 18 L-alanine + 19 L-asparagine + 18 L-arginine + 19 L-threonine + 9 L-cysteine + 2 L-tryptophan + 12 L-methionine + 34 L-leucine + 26 L-valine + 34 L-isoleucine + 21 L-lysine + 22 L-proline + 7 L-histidine + 25 L-phenylalanine + 19 L-tyrosine  (cytoplasm)

9813. KLMA 70367 DSB OG M1 M8 GLNG Golgi N linked glycosylation I sec ManI complex (KLMA_70367_GLNG_Golgi_N_linked_glycosylation_I_sec_ManI_complex)
   12 H2O[Golgi] + KLMA 70367 DSB OG M1 M8[Golgi] → 12 D-mannose[Golgi] + KLMA 70367 DSB OG M1 M8 M5[Golgi]  (Golgi)

9814. KLMA 70367 DSB OG M1 M8 GLNG Golgi N linked glycosylation II sec ManII complex (KLMA_70367_GLNG_Golgi_N_linked_glycosylation_II_sec_ManII_complex)
   4 H2O[Golgi] + KLMA 70367 DSB OG M1 M8 M5[Golgi] → 4 D-mannose[Golgi] + KLMA 70367 DSB OG M1 M8 M3[Golgi]  (Golgi)

9815. KLMA 70367 DSB OG M1 M8 GLNG Golgi N linked glycosylation III sec GnTI complex (KLMA_70367_GLNG_Golgi_N_linked_glycosylation_III_sec_GnTI_complex)
   4 UDP-N-acetyl-alpha-D-glucosamine[Golgi] + KLMA 70367 DSB OG M1 M8 M3[Golgi] → 4 UDP[Golgi] + 4 H+[Golgi] + KLMA 70367 DSB OG M1 M8 GNG M3GNA3[Golgi]  (Golgi)

9816. KLMA 70367 DSB OG M1 M8 GLNG Golgi N linked glycosylation II sec GnTII complex (KLMA_70367_GLNG_Golgi_N_linked_glycosylation_II_sec_GnTII_complex)
   4 UDP-N-acetyl-alpha-D-glucosamine[Golgi] + KLMA 70367 DSB OG M1 M8 GNG M3GNA3[Golgi] → 4 UDP[Golgi] + 4 H+[Golgi] + KLMA 70367 DSB OG M1 M8 GNG M3GNA4[Golgi]  (Golgi)

9817. KLMA 70367 DSB OG M1 M8 GLNG Golgi N linked glycosylation II sec GalT complex (KLMA_70367_GLNG_Golgi_N_linked_glycosylation_II_sec_GalT_complex)
   8 UDP-D-galactose[Golgi] + KLMA 70367 DSB OG M1 M8 GNG M3GNA4[Golgi] → 8 UDP[Golgi] + KLMA 70367 DSB OG M1 M8 GNG M3GNA4G2[Golgi]  (Golgi)

9818. KLMA 70367 DSB OG M1 M8 GLNG Golgi N linked glycosylation II sec SiaT complex (KLMA_70367_GLNG_Golgi_N_linked_glycosylation_II_sec_SiaT_complex)
   8 CMP-N-acetylneuraminate[Golgi] + KLMA 70367 DSB OG M1 M8 GNG M3GNA4G2[Golgi] → 8 CMP[Golgi] + KLMA 70367 DSB OG M1 M8 GNG M3GNA4G2S2[Golgi]  (Golgi)

9819. KLMA 70367 DSB OG M1 M8 GNG M3GNA4G2S2 GLOG Golgi O linked manosylation I sec Kre2p ktr1p ktr3p complex (KLMA_70367_GLOG_Golgi_O_linked_manosylation_I_sec_Kre2p_ktr1p_ktr3p_complex)
   3 GDP-alpha-D-mannose[Golgi] + KLMA 70367 DSB OG M1 M8 GNG M3GNA4G2S2[Golgi] → 3 GDP[Golgi] + KLMA 70367 DSB OG M1 M8 GNG M3GNA4G2S2 GOG G1[Golgi]  (Golgi)

9820. KLMA 70367 DSB OG M1 M8 GNG M3GNA4G2S2 GLOG Golgi O linked manosylation II sec Mnn1p complex (KLMA_70367_GLOG_Golgi_O_linked_manosylation_II_sec_Mnn1p_complex)
   2 GDP-alpha-D-mannose[Golgi] + KLMA 70367 DSB OG M1 M8 GNG M3GNA4G2S2 GOG G1[Golgi] → 2 GDP[Golgi] + KLMA 70367 DSB OG M1 M8 GNG M3GNA4G2S2 GOG G2[Golgi]  (Golgi)

9821. KLMA_70367_DSB_OG_M1_M8_GNG_M3GNA4G2S2_GOG_G2 Mature (KLMA_70367_Mature)
   KLMA 70367 DSB OG M1 M8 GNG M3GNA4G2S2 GOG G2[Golgi] → KLMA 70367 DSB OG M1 M8 GNG M3GNA4G2S2 GOG G2 mature[Golgi]  (Golgi)

9822. KLMA_80067_ERAD2B
   KLMA_80067_misf → KLMA_80067_misf_G1  (endoplasmic reticulum)

9823. KLMA_80067_ER no real function3 (KLMA_80067_ERAD3B)
   KLMA_80067_misf_G1 → KLMA_80067_misf_G2  (endoplasmic reticulum)

9824. KLMA_80067_ER no real function4 (KLMA_80067_ERAD4B)
   KLMA_80067_misf_G2 → KLMA_80067_misf_G3  (endoplasmic reticulum)

9825. KLMA 80067 GPImisfoldII (KLMA_80067_ERAD5B)
   KLMA_80067_misf_G3 → KLMA_80067_misf_G4  (endoplasmic reticulum)

9826. KLMA 80067 sec Cue1p Ubc6p Ubc7p Hrd1p Hrd3p Der1p complex (KLMA_80067_ERADM_sec_Cue1p_Ubc6p_Ubc7p_Hrd1p_Hrd3p_Der1p_complex)
   KLMA_80067_misf_G4 → KLMA_80067_misf_G5  (endoplasmic reticulum)

9827. KLMA_80067_ERADM2_sec_Cue1p_Ubc6p_Ubc7p_Doa10p_complex
   KLMA_80067_misf_G4 → KLMA_80067_misf_G5  (endoplasmic reticulum)

9828. KLMA 80067 ERAD sec Dsk2p Rad23p Uba1p complex (KLMA_80067_ERAD7C_sec_Dsk2p_Rad23p_Uba1p_complex)
   KLMA 80067 misf G6 → KLMA 80067 misfolding  (cytoplasm)

9829. KLMA_80067_degradation_misfolding_c
   KLMA 80067 misfolding → KLMA 80067 subunit  (cytoplasm)

9830. r_KLMA_80067_subunit_degradation
   92 ATP + 92 H2O + KLMA 80067 subunit → 92 H+ + 92 ADP + 92 phosphate + 5 L-glycine + 6 L-serine + 2 L-glutamate + L-aspartate + 12 L-alanine + 3 L-asparagine + 2 L-arginine + 2 L-threonine + 2 L-cysteine + L-tryptophan + 2 L-methionine + 5 L-leucine + 9 L-valine + 5 L-isoleucine + 5 L-lysine + 4 L-proline + L-phenylalanine + 5 L-tyrosine  (cytoplasm)

9831. KLMA_80067_cycle_accumulation
   KLMA_80067_misf → KLMA_80067_misf2  (endoplasmic reticulum)

9832. KLMA_80067 Mature (KLMA_80067_Mature)
   KLMA_80067[Golgi] → KLMA 80067 mature[Golgi]  (Golgi)

9833. KLMA_80182_ERAD2B
   KLMA_80182_misf → KLMA_80182_misf_G1  (endoplasmic reticulum)

9834. KLMA_80182_ER no real function3 (KLMA_80182_ERAD3B)
   KLMA_80182_misf_G1 → KLMA_80182_misf_G2  (endoplasmic reticulum)

9835. KLMA_80182_ER no real function4 (KLMA_80182_ERAD4B)
   KLMA_80182_misf_G2 → KLMA_80182_misf_G3  (endoplasmic reticulum)

9836. KLMA 80182 GPImisfoldII (KLMA_80182_ERAD5B)
   KLMA_80182_misf_G3 → KLMA_80182_misf_G4  (endoplasmic reticulum)

9837. KLMA_80182_Survaliancecplx formation of misfoled protein_Yos9p_Hrd3p_Hrd1p_Usa1p_Der1p (KLMA_80182_ERADL_sec_Cue1p_Ubc6p_Ubc7p_Yos9p_Hrd1p_Hrd3p_Der1p_Usa1p_complex)
   KLMA_80182_misf_G4 → KLMA_80182_misf_G5  (endoplasmic reticulum)

9838. KLMA 80182 ERAD sec Dsk2p Rad23p Uba1p complex (KLMA_80182_ERAD7C_sec_Dsk2p_Rad23p_Uba1p_complex)
   KLMA 80182 misf G6 → KLMA 80182 misfolding  (cytoplasm)

9839. KLMA_80182_degradation_misfolding_c
   KLMA 80182 misfolding → KLMA 80182 subunit  (cytoplasm)

9840. r_KLMA_80182_subunit_degradation
   396 ATP + 396 H2O + KLMA 80182 subunit → 396 H+ + 396 ADP + 396 phosphate + 25 L-glycine + 20 L-serine + 7 L-glutamate + 9 L-glutamine + 8 L-aspartate + 16 L-alanine + 16 L-asparagine + 10 L-arginine + 21 L-threonine + 3 L-cysteine + 4 L-tryptophan + 8 L-methionine + 36 L-leucine + 24 L-valine + 23 L-isoleucine + 18 L-lysine + 9 L-proline + 4 L-histidine + 28 L-phenylalanine + 17 L-tyrosine  (cytoplasm)

9841. KLMA_80182_cycle_accumulation
   KLMA_80182_misf → KLMA_80182_misf2  (endoplasmic reticulum)

9842. KLMA_80182 Mature (KLMA_80182_Mature)
   KLMA_80182[Golgi] → KLMA 80182 mature[Golgi]  (Golgi)

9843. KLMA 80362 GPI G6 ERAD2B (KLMA_80362_ERAD2B)
   KLMA_80362_GPI_G6_misf → KLMA_80362_GPI_G6_misf_G1  (endoplasmic reticulum)

9844. KLMA_80362_GPI_G6_ER no real function3 (KLMA_80362_ERAD3B)
   KLMA_80362_GPI_G6_misf_G1 → KLMA_80362_GPI_G6_misf_G2  (endoplasmic reticulum)

9845. KLMA_80362_GPI_G6_ER no real function4 (KLMA_80362_ERAD4B)
   KLMA_80362_GPI_G6_misf_G2 → KLMA_80362_GPI_G6_misf_G3  (endoplasmic reticulum)

9846. KLMA 80362 GPI G6 sec Cue1p Ubc6p Ubc7p Hrd1p Hrd3p Der1p complex (KLMA_80362_ERADM_sec_Cue1p_Ubc6p_Ubc7p_Hrd1p_Hrd3p_Der1p_complex)
   KLMA_80362_GPI_G6_misf_G4 → KLMA_80362_GPI_G6_misf_G5  (endoplasmic reticulum)

9847. KLMA 80362 GPI G6 ERADM2 sec Cue1p Ubc6p Ubc7p Doa10p complex (KLMA_80362_ERADM2_sec_Cue1p_Ubc6p_Ubc7p_Doa10p_complex)
   KLMA_80362_GPI_G6_misf_G4 → KLMA_80362_GPI_G6_misf_G5  (endoplasmic reticulum)

9848. KLMA 80362 GPI G6 ERAD sec Dsk2p Rad23p Uba1p complex (KLMA_80362_ERAD7C_sec_Dsk2p_Rad23p_Uba1p_complex)
   KLMA 80362 GPI G6 misf G6 → KLMA 80362 misfolding  (cytoplasm)

9849. KLMA_80362_degradation_misfolding_c
   KLMA 80362 misfolding → KLMA 80362 subunit  (cytoplasm)

9850. r_KLMA_80362_subunit_degradation
   300 ATP + 300 H2O + KLMA 80362 subunit → 300 H+ + 300 ADP + 300 phosphate + 8 L-glycine + 17 L-serine + 22 L-glutamate + 7 L-glutamine + 13 L-aspartate + 16 L-alanine + 13 L-asparagine + 9 L-arginine + 15 L-threonine + 2 L-cysteine + 3 L-tryptophan + 9 L-methionine + 19 L-leucine + 9 L-valine + 15 L-isoleucine + 18 L-lysine + 15 L-proline + 4 L-histidine + 10 L-phenylalanine + 8 L-tyrosine  (cytoplasm)

9851. KLMA 80362 GPI G6 cycle accumulation (KLMA_80362_cycle_accumulation)
   KLMA_80362_GPI_G6_misf → KLMA_80362_GPI_G6_misf2  (endoplasmic reticulum)

9852. KLMA_80362_GPI_G6 Mature (KLMA_80362_Mature)
   KLMA 80362 GPI G6[Golgi] → KLMA 80362 GPI G6 mature[Golgi]  (Golgi)

9853. KLMA_80362_GPI_G6_mature_GLER3_final demand (KLMA_80362_GLER3_Final_demand)
   KLMA_80362_mature → KLMA_80362_folding  (endoplasmic reticulum)

9854. r_HOMO_MDS1_SP_degradation
   24 ATP + 24 H2O + HOMO MDS1 sp → 24 H+ + 24 ADP + 24 phosphate + 2 L-glycine + 3 L-serine + 3 L-alanine + L-arginine + L-methionine + 4 L-leucine + L-valine + L-isoleucine + 2 L-proline + L-phenylalanine  (cytoplasm)

9855. r_KLMA_10049_SP_degradation
   28 ATP + 28 H2O + KLMA 10049 sp → 28 H+ + 28 ADP + 28 phosphate + 2 L-glycine + L-glutamine + 5 L-alanine + L-asparagine + 2 L-threonine + 2 L-methionine + 4 L-leucine + L-valine + L-isoleucine + 2 L-lysine + L-phenylalanine  (cytoplasm)

9856. r_KLMA_10094_SP_degradation
   31 ATP + 31 H2O + KLMA 10094 sp → 31 H+ + 31 ADP + 31 phosphate + 4 L-serine + L-glutamine + 2 L-alanine + 2 L-arginine + L-threonine + 2 L-cysteine + 2 L-tryptophan + L-methionine + 5 L-leucine + 2 L-valine + L-lysine + L-phenylalanine  (cytoplasm)

9857. r_KLMA_10441_SP_degradation
   27 ATP + 27 H2O + KLMA 10441 sp → 27 H+ + 27 ADP + 27 phosphate + 3 L-glycine + 2 L-serine + 2 L-glutamate + L-glutamine + 2 L-aspartate + L-alanine + 2 L-asparagine + 2 L-arginine + L-methionine + 2 L-leucine + 2 L-valine + L-lysine  (cytoplasm)

9858. r_KLMA_10448_SP_degradation
   28 ATP + 28 H2O + KLMA 10448 sp → 28 H+ + 28 ADP + 28 phosphate + 3 L-glutamine + 2 L-alanine + L-asparagine + L-methionine + 6 L-leucine + 2 L-valine + L-isoleucine + L-proline + 4 L-phenylalanine + L-tyrosine  (cytoplasm)

9859. r_KLMA_10478_SP_degradation
   24 ATP + 24 H2O + KLMA 10478 sp → 24 H+ + 24 ADP + 24 phosphate + L-serine + 2 L-aspartate + 2 L-alanine + L-arginine + 2 L-tryptophan + L-methionine + 5 L-leucine + 3 L-valine + L-histidine + L-phenylalanine  (cytoplasm)

9860. r_KLMA_10548_SP_degradation
   27 ATP + 27 H2O + KLMA 10548 sp → 27 H+ + 27 ADP + 27 phosphate + L-glycine + 3 L-serine + 4 L-alanine + L-arginine + 2 L-threonine + L-cysteine + L-tryptophan + L-methionine + 4 L-valine + L-isoleucine + L-histidine + L-phenylalanine  (cytoplasm)

9861. r_KLMA_10618_SP_degradation
   27 ATP + 27 H2O + KLMA 10618 sp → 27 H+ + 27 ADP + 27 phosphate + 2 L-serine + 3 L-glutamate + L-glutamine + 4 L-alanine + L-asparagine + L-arginine + L-methionine + L-leucine + 2 L-valine + L-isoleucine + L-lysine + L-proline + L-phenylalanine + L-tyrosine  (cytoplasm)

9862. r_KLMA_10706_subunit_degradation
   505 ATP + 505 H2O + KLMA 10706 subunit → 505 H+ + 505 ADP + 505 phosphate + 23 L-glycine + 27 L-serine + 43 L-glutamate + 22 L-glutamine + 23 L-aspartate + 49 L-alanine + 18 L-asparagine + 13 L-arginine + 29 L-threonine + 4 L-cysteine + 11 L-methionine + 31 L-leucine + 20 L-valine + 18 L-isoleucine + 16 L-lysine + 18 L-proline + 8 L-histidine + 11 L-phenylalanine + 6 L-tyrosine  (cytoplasm)

9863. r_KLMA_10751_SP_degradation
   27 ATP + 27 H2O + KLMA 10751 sp → 27 H+ + 27 ADP + 27 phosphate + L-glycine + 2 L-aspartate + L-alanine + 2 L-threonine + 2 L-methionine + 4 L-leucine + 2 L-isoleucine + L-lysine + 3 L-proline + 3 L-tyrosine  (cytoplasm)

9864. r_KLMA_20068_SP_degradation
   27 ATP + 27 H2O + KLMA 20068 sp → 27 H+ + 27 ADP + 27 phosphate + 2 L-glycine + L-glutamine + L-aspartate + 2 L-alanine + 3 L-threonine + L-methionine + 3 L-leucine + 2 L-valine + 2 L-isoleucine + L-lysine + 2 L-phenylalanine + L-tyrosine  (cytoplasm)

9865. r_KLMA_20353_SP_degradation
   31 ATP + 31 H2O + KLMA 20353 sp → 31 H+ + 31 ADP + 31 phosphate + 2 L-serine + 2 L-alanine + 2 L-arginine + 3 L-threonine + 2 L-methionine + 5 L-leucine + 3 L-valine + 2 L-lysine + L-histidine + 2 L-phenylalanine  (cytoplasm)

9866. r_KLMA_20382_SP_degradation
   26 ATP + 26 H2O + KLMA 20382 sp → 26 H+ + 26 ADP + 26 phosphate + L-serine + L-glutamate + L-glutamine + 2 L-alanine + L-threonine + 2 L-cysteine + L-methionine + 5 L-leucine + 2 L-valine + L-isoleucine + L-lysine + 2 L-phenylalanine  (cytoplasm)

9867. r_KLMA_20419_subunit_degradation
   785 ATP + 785 H2O + KLMA 20419 subunit → 785 H+ + 785 ADP + 785 phosphate + 14 L-glycine + 49 L-serine + 53 L-glutamate + 44 L-glutamine + 41 L-aspartate + 30 L-alanine + 42 L-asparagine + 31 L-arginine + 23 L-threonine + 13 L-cysteine + 2 L-tryptophan + 16 L-methionine + 52 L-leucine + 35 L-valine + 34 L-isoleucine + 33 L-lysine + 52 L-proline + 7 L-histidine + 15 L-phenylalanine + 19 L-tyrosine  (cytoplasm)

9868. r_KLMA_20497_SP_degradation
   27 ATP + 27 H2O + KLMA 20497 sp → 27 H+ + 27 ADP + 27 phosphate + 3 L-serine + 2 L-glutamate + L-alanine + L-arginine + L-cysteine + 2 L-tryptophan + L-methionine + 3 L-leucine + 4 L-valine + L-isoleucine + L-histidine + L-tyrosine  (cytoplasm)

9869. r_KLMA_20518_SP_degradation
   27 ATP + 27 H2O + KLMA 20518 sp → 27 H+ + 27 ADP + 27 phosphate + 2 L-alanine + 2 L-arginine + 3 L-threonine + L-methionine + 6 L-leucine + L-valine + L-isoleucine + L-lysine + L-proline + 3 L-phenylalanine  (cytoplasm)

9870. r_KLMA_20667_SP_degradation
   24 ATP + 24 H2O + KLMA 20667 sp → 24 H+ + 24 ADP + 24 phosphate + L-serine + 2 L-glutamine + 2 L-alanine + L-threonine + L-cysteine + L-tryptophan + L-methionine + 4 L-leucine + 4 L-valine + L-isoleucine + L-phenylalanine  (cytoplasm)

9871. r_KLMA_30127_subunit_degradation
   278 ATP + 278 H2O + KLMA 30127 subunit → 278 H+ + 278 ADP + 278 phosphate + 19 L-glycine + 16 L-serine + 12 L-glutamate + 6 L-glutamine + 17 L-aspartate + 13 L-alanine + 9 L-asparagine + 10 L-arginine + 17 L-threonine + 3 L-cysteine + 2 L-tryptophan + 8 L-methionine + 15 L-leucine + 16 L-valine + 16 L-isoleucine + 18 L-lysine + 2 L-proline + L-histidine + 10 L-phenylalanine + 5 L-tyrosine  (cytoplasm)

9872. r_KLMA_30141_SP_degradation
   22 ATP + 22 H2O + KLMA 30141 sp → 22 H+ + 22 ADP + 22 phosphate + L-glycine + L-glutamine + 2 L-alanine + L-asparagine + L-cysteine + L-methionine + 6 L-leucine + L-valine + L-histidine + 2 L-phenylalanine  (cytoplasm)

9873. r_KLMA_30502_SP_degradation
   27 ATP + 27 H2O + KLMA 30502 sp → 27 H+ + 27 ADP + 27 phosphate + 3 L-glycine + L-serine + L-glutamate + L-aspartate + L-alanine + L-asparagine + 2 L-threonine + L-methionine + 3 L-isoleucine + 2 L-lysine + L-proline + L-phenylalanine + 3 L-tyrosine  (cytoplasm)

9874. r_KLMA_40137_SP_degradation
   27 ATP + 27 H2O + KLMA 40137 sp → 27 H+ + 27 ADP + 27 phosphate + L-glycine + L-serine + L-glutamate + L-glutamine + L-alanine + 2 L-arginine + L-methionine + 4 L-leucine + L-valine + 5 L-isoleucine + 2 L-lysine + L-proline  (cytoplasm)

9875. r_KLMA_40481_SP_degradation
   29 ATP + 29 H2O + KLMA 40481 sp → 29 H+ + 29 ADP + 29 phosphate + 2 L-glycine + L-asparagine + 4 L-threonine + 3 L-cysteine + L-tryptophan + L-methionine + 4 L-leucine + L-valine + 2 L-isoleucine + 4 L-phenylalanine  (cytoplasm)

9876. r_KLMA_40599_SP_degradation
   27 ATP + 27 H2O + KLMA 40599 sp → 27 H+ + 27 ADP + 27 phosphate + 4 L-glycine + 2 L-serine + L-glutamate + 2 L-glutamine + 3 L-aspartate + L-alanine + L-arginine + L-threonine + L-cysteine + L-methionine + L-valine + 2 L-lysine + L-proline  (cytoplasm)

9877. r_KLMA_40604_SP_degradation
   28 ATP + 28 H2O + KLMA 40604 sp → 28 H+ + 28 ADP + 28 phosphate + 2 L-glycine + 2 L-serine + L-glutamine + 2 L-alanine + L-arginine + L-cysteine + 2 L-methionine + 6 L-leucine + L-isoleucine + L-lysine + 3 L-phenylalanine  (cytoplasm)

9878. r_KLMA_50145_SP_degradation
   26 ATP + 26 H2O + KLMA 50145 sp → 26 H+ + 26 ADP + 26 phosphate + L-serine + 2 L-aspartate + L-alanine + L-arginine + 2 L-tryptophan + L-methionine + 5 L-leucine + 3 L-valine + L-isoleucine + L-proline + L-phenylalanine + L-tyrosine  (cytoplasm)

9879. r_KLMA_50394_SP_degradation
   27 ATP + 27 H2O + KLMA 50394 sp → 27 H+ + 27 ADP + 27 phosphate + 3 L-glycine + 3 L-serine + 3 L-glutamine + 2 L-aspartate + L-alanine + L-asparagine + 2 L-arginine + 2 L-threonine + L-methionine + L-leucine + L-phenylalanine + L-tyrosine  (cytoplasm)

9880. r_KLMA_50417_SP_degradation
   26 ATP + 26 H2O + KLMA 50417 sp → 26 H+ + 26 ADP + 26 phosphate + L-serine + L-glutamine + 3 L-alanine + L-threonine + 2 L-cysteine + L-methionine + 3 L-leucine + L-valine + 2 L-isoleucine + L-proline + 4 L-phenylalanine  (cytoplasm)

9881. r_KLMA_50462_subunit_degradation
   205 ATP + 205 H2O + KLMA 50462 subunit → 205 H+ + 205 ADP + 205 phosphate + 9 L-glycine + 10 L-serine + 8 L-glutamate + 4 L-glutamine + 9 L-aspartate + 4 L-alanine + 11 L-asparagine + 5 L-arginine + 13 L-threonine + L-tryptophan + 6 L-methionine + 13 L-leucine + 12 L-valine + 9 L-isoleucine + 10 L-lysine + 8 L-proline + 3 L-histidine + 12 L-phenylalanine + 12 L-tyrosine  (cytoplasm)

9882. r_KLMA_50522_SP_degradation
   27 ATP + 27 H2O + KLMA 50522 sp → 27 H+ + 27 ADP + 27 phosphate + L-glycine + 2 L-serine + 2 L-glutamate + 2 L-glutamine + L-aspartate + L-asparagine + L-threonine + L-methionine + 4 L-leucine + L-valine + L-lysine + L-histidine + 2 L-phenylalanine + L-tyrosine  (cytoplasm)

9883. r_KLMA_60108_SP_degradation
   27 ATP + 27 H2O + KLMA 60108 sp → 27 H+ + 27 ADP + 27 phosphate + L-glycine + 2 L-serine + L-glutamine + L-aspartate + L-alanine + L-asparagine + 2 L-arginine + L-threonine + 2 L-methionine + 2 L-leucine + 2 L-valine + 2 L-isoleucine + L-lysine + L-proline + L-tyrosine  (cytoplasm)

9884. r_KLMA_60158_SP_degradation
   27 ATP + 27 H2O + KLMA 60158 sp → 27 H+ + 27 ADP + 27 phosphate + 4 L-serine + L-glutamate + L-alanine + L-asparagine + 2 L-arginine + L-threonine + L-methionine + 7 L-leucine + L-valine + L-phenylalanine + L-tyrosine  (cytoplasm)

9885. r_KLMA_60191_SP_degradation
   26 ATP + 26 H2O + KLMA 60191 sp → 26 H+ + 26 ADP + 26 phosphate + L-glycine + L-serine + L-glutamine + 3 L-alanine + L-arginine + 2 L-cysteine + L-methionine + 4 L-leucine + L-valine + 2 L-isoleucine + 3 L-phenylalanine  (cytoplasm)

9886. r_KLMA_60296_SP_degradation
   27 ATP + 27 H2O + KLMA 60296 sp → 27 H+ + 27 ADP + 27 phosphate + L-glycine + 3 L-serine + L-glutamate + L-aspartate + 2 L-alanine + L-asparagine + 2 L-arginine + L-threonine + L-methionine + L-leucine + 2 L-valine + 2 L-isoleucine + L-lysine + L-proline + L-tyrosine  (cytoplasm)

9887. r_KLMA_70031_SP_degradation
   27 ATP + 27 H2O + KLMA 70031 sp → 27 H+ + 27 ADP + 27 phosphate + L-glycine + L-serine + L-glutamine + L-aspartate + 2 L-alanine + 3 L-asparagine + L-arginine + L-methionine + 4 L-leucine + L-valine + 3 L-lysine + L-histidine + L-tyrosine  (cytoplasm)

9888. r_KLMA_70049_SP_degradation
   27 ATP + 27 H2O + KLMA 70049 sp → 27 H+ + 27 ADP + 27 phosphate + 4 L-serine + 2 L-glutamine + 2 L-alanine + L-arginine + 2 L-threonine + L-cysteine + L-methionine + 3 L-leucine + L-valine + L-histidine + 3 L-phenylalanine  (cytoplasm)

9889. r_KLMA_70054_subunit_degradation
   265 ATP + 265 H2O + KLMA 70054 subunit → 265 H+ + 265 ADP + 265 phosphate + 15 L-glycine + 16 L-serine + 13 L-glutamate + 8 L-glutamine + 17 L-aspartate + 9 L-alanine + 11 L-asparagine + 6 L-arginine + 18 L-threonine + 3 L-cysteine + 2 L-tryptophan + 3 L-methionine + 18 L-leucine + 15 L-valine + 15 L-isoleucine + 18 L-lysine + L-proline + L-histidine + 9 L-phenylalanine + 7 L-tyrosine  (cytoplasm)

9890. r_KLMA_70091_SP_degradation
   27 ATP + 27 H2O + KLMA 70091 sp → 27 H+ + 27 ADP + 27 phosphate + L-glycine + 2 L-serine + L-aspartate + 2 L-alanine + L-asparagine + L-arginine + L-methionine + 4 L-leucine + 6 L-isoleucine + L-histidine + L-phenylalanine  (cytoplasm)

9891. r_KLMA_70117_SP_degradation
   27 ATP + 27 H2O + KLMA 70117 sp → 27 H+ + 27 ADP + 27 phosphate + L-glycine + 3 L-serine + L-glutamine + 2 L-arginine + 2 L-methionine + 3 L-leucine + 4 L-valine + L-isoleucine + 2 L-lysine + L-histidine + L-phenylalanine  (cytoplasm)

9892. r_KLMA_70367_SP_degradation
   27 ATP + 27 H2O + KLMA 70367 sp → 27 H+ + 27 ADP + 27 phosphate + 3 L-serine + L-glutamine + L-alanine + L-arginine + L-threonine + L-methionine + 4 L-leucine + 6 L-valine + 3 L-phenylalanine  (cytoplasm)

9893. r_KLMA_80067_SP_degradation
   27 ATP + 27 H2O + KLMA 80067 sp → 27 H+ + 27 ADP + 27 phosphate + L-glycine + L-serine + L-glutamate + 2 L-glutamine + 3 L-aspartate + L-alanine + L-arginine + L-methionine + 3 L-leucine + 2 L-valine + L-isoleucine + L-proline + L-histidine + 2 L-phenylalanine  (cytoplasm)

9894. r_KLMA_80362_SP_degradation
   27 ATP + 27 H2O + KLMA 80362 sp → 27 H+ + 27 ADP + 27 phosphate + L-serine + L-glutamate + L-glutamine + 2 L-alanine + 4 L-asparagine + L-arginine + L-threonine + L-methionine + L-leucine + L-valine + 2 L-isoleucine + 3 L-lysine + L-proline + L-tyrosine  (cytoplasm)

9895. KLMA_10022 folding into n (KLMA_10022_folding_n)
   KLMA 10022 peptide → KLMA 10022 folding  (nucleus)

9896. Mach_Ribosome_Assembly_Factors_complex_formation
   KLMA 20459 folding [cytoplasm] + KLMA 80367 folding [cytoplasm] + KLMA 60146 folding [cytoplasm] + KLMA 40422 folding [nucleus] + KLMA 40274 folding [cytoplasm] + KLMA 40503 folding [nucleus] + KLMA 20508 folding [nucleus] + KLMA 30479 folding [nucleus] + KLMA 40579 folding [nucleus] + KLMA 50356 folding [nucleus] + KLMA 10349 folding [nucleus] + KLMA 80126 folding [nucleus] + KLMA 80030 folding [nucleus] + KLMA 50424 folding [nucleus] + KLMA 40522 folding [nucleus] + KLMA 60122 folding [nucleus] + KLMA 50085 folding [nucleus] + KLMA 20147 folding [nucleus] + KLMA 20662 folding [nucleus] + KLMA 20126 folding [nucleus] + KLMA 20159 folding [nucleus] + KLMA 40228 folding [nucleus] + KLMA 10719 folding [cytoplasm] + KLMA 60153 folding [nucleus] + KLMA 10595 folding [cytoplasm] + KLMA 30549 folding [nucleus] + KLMA 50466 folding [cytoplasm] + KLMA 50616 folding [cytoplasm] + KLMA 70449 folding [nucleus] + KLMA 10031 folding [nucleus] + KLMA 30222 folding [nucleus] + KLMA 10721 folding [nucleus] + KLMA 30507 folding [nucleus] + KLMA 50208 folding [nucleus] + KLMA 50186 folding [nucleus] + KLMA 30219 folding [cytoplasm] + KLMA 10334 folding [nucleus] + KLMA 70238 folding [nucleus] + KLMA 70197 folding [nucleus] + KLMA 20128 folding [nucleus] + KLMA 30083 folding [nucleus] + KLMA 70290 folding [nucleus] + KLMA 10063 folding [nucleus] + KLMA 50291 folding [nucleus] + KLMA 10302 folding [nucleus] + KLMA 30548 folding [nucleus] + KLMA 30656 folding [nucleus] + KLMA 70284 folding [nucleus] + KLMA 60172 folding [nucleus] + KLMA 40328 folding [nucleus] + KLMA 60197 folding [nucleus] + KLMA 10418 folding [nucleus] + KLMA 40243 folding [nucleus] + KLMA 30307 folding [nucleus] + KLMA 10503 folding [cytoplasm] + KLMA 20482 folding [cytoplasm] + KLMA 80081 folding [cytoplasm] + KLMA 20437 folding [nucleus] + KLMA 40500 folding [nucleus] + KLMA 20760 folding [cytoplasm] + KLMA 20302 folding [nucleus] + KLMA 50072 folding [cytoplasm] + KLMA 70070 folding [cytoplasm] + KLMA 10262 folding [nucleus] + KLMA 20373 folding [nucleus] + KLMA 70380 folding [nucleus] + KLMA 80194 folding [nucleus] + KLMA 30493 folding [cytoplasm] + KLMA 80272 folding [nucleus] + KLMA 40619 folding [nucleus] + KLMA 80023 folding [nucleus] + KLMA 50378 folding [nucleus] + KLMA 30382 folding [nucleus] + KLMA 70414 folding [nucleus] + KLMA 20233 folding [nucleus] + KLMA 70417 folding [nucleus] + KLMA 20630 folding [nucleus] + KLMA 50445 folding [nucleus] + KLMA 20738 folding [nucleus] + KLMA 20320 folding [nucleus] + KLMA 50311 folding [nucleus] + KLMA 20192 folding [nucleus] + KLMA 60396 folding [nucleus] + KLMA 80170 folding [nucleus] + KLMA 40431 folding [nucleus] + KLMA 50385 folding [nucleus] + KLMA 60232 folding [nucleus] + KLMA 70235 folding [nucleus] + KLMA 20359 folding [nucleus] + KLMA 10199 folding [cytoplasm] + KLMA 40012 folding [nucleus] + KLMA 10791 folding [nucleus] + KLMA 70282 folding [nucleus] + KLMA 20683 folding [nucleus] + KLMA 50045 folding [nucleus] + KLMA 40432 folding [cytoplasm] + KLMA 40546 folding [nucleus] + KLMA 10275 folding [cytoplasm] + KLMA 20810 folding [cytoplasm] + KLMA 50057 folding [nucleus] + KLMA 40530 folding [cytoplasm] + KLMA 30060 folding [cytoplasm] + KLMA 50430 folding [nucleus] + KLMA 20682 folding [nucleus] + KLMA 30457 folding [cytoplasm] + KLMA 40168 folding [nucleus] + KLMA 30393 folding [nucleus] + KLMA 70362 folding [nucleus] + KLMA 50119 folding [nucleus] + KLMA 40369 folding [nucleus] + KLMA 70419 folding [cytoplasm] + KLMA 20409 folding [cytoplasm] + KLMA 70445 folding [nucleus] + KLMA 70415 folding [nucleus] + KLMA 10022 folding [nucleus] + KLMA 50618 folding [cytoplasm] + KLMA 20739 folding [nucleus] + KLMA 30190 folding [nucleus] + KLMA 40375 folding [nucleus] + KLMA 60062 folding [nucleus] + KLMA 20693 folding [nucleus] + KLMA 10484 folding [nucleus] + KLMA 70047 folding [nucleus] + KLMA 40444 folding [cytoplasm] + KLMA 10526 folding [cytoplasm] + KLMA 40011 folding [nucleus] + KLMA 80399 folding [nucleus] + KLMA 40302 folding [nucleus] + KLMA 20411 folding [nucleus] + KLMA 10085 folding [nucleus] + KLMA 40072 folding [nucleus] + KLMA 10388 folding [nucleus] + KLMA 30229 folding [nucleus] + KLMA 50487 folding [nucleus] + KLMA 60179 folding [nucleus] + KLMA 10209 folding [nucleus] + KLMA 40430 folding [nucleus] + KLMA 20139 folding [nucleus] + KLMA 20398 folding [nucleus] + KLMA 30511 folding [nucleus] + KLMA 60235 folding [cytoplasm] + KLMA 60277 folding [nucleus] + KLMA 10694 folding [cytoplasm] + KLMA 50146 folding [cytoplasm] + KLMA 30262 folding [cytoplasm] + KLMA 20525 folding [cytoplasm] + KLMA 40251 folding [nucleus] + KLMA 20051 folding [nucleus] + KLMA 20478 folding [nucleus] + KLMA 10405 folding [nucleus] + KLMA 70039 folding [nucleus] + KLMA 60136 folding [nucleus] + KLMA 40555 folding [nucleus] + KLMA 20173 folding [nucleus] + KLMA 60025 folding [cytoplasm] + KLMA 40465 folding [cytoplasm] → Mach_Ribosome_Assembly_Factors_complex[c] [cytoplasm]

9897. KLMA_10022 Misfolding (KLMA_10022_misfold_n)
   KLMA 10022 folding → KLMA 10022 misfolding  (nucleus)

9898. KLMA_10022 Misfolding (KLMA_10022_degradation_misfolding_n)
   KLMA 10022 misfolding → KLMA 10022 subunit  (nucleus)

9899. KLMA_10031 folding into n (KLMA_10031_folding_n)
   KLMA 10031 peptide → KLMA 10031 folding  (nucleus)

9900. KLMA_10031 Misfolding (KLMA_10031_misfold_n)
   KLMA 10031 folding → KLMA 10031 misfolding  (nucleus)

9901. KLMA_10031 Misfolding (KLMA_10031_degradation_misfolding_n)
   KLMA 10031 misfolding → KLMA 10031 subunit  (nucleus)

9902. KLMA 10063 M9 ERAD2B (KLMA_10063_ERAD2B)
   KLMA_10063_M9_misf → KLMA_10063_M9_misf_G1  (endoplasmic reticulum)

9903. KLMA 10063 M9 GPImisfoldII (KLMA_10063_ERAD5B)
   KLMA_10063_M9_misf_G3 → KLMA_10063_M9_misf_G4  (endoplasmic reticulum)

9904. KLMA_10063_M9_Survaliancecplx formation of misfoled protein_Yos9p_Hrd3p_Hrd1p_Usa1p_Der1p (KLMA_10063_ERADL_sec_Cue1p_Ubc6p_Ubc7p_Yos9p_Hrd1p_Hrd3p_Der1p_Usa1p_complex)
   KLMA_10063_M9_misf_G4 → KLMA_10063_M9_misf_G5  (endoplasmic reticulum)

9905. KLMA_10063_degradation_misfolding_c
   KLMA 10063 misfolding → KLMA 10063 subunit  (cytoplasm)

9906. r_KLMA_10063_subunit_degradation
   395 ATP + 395 H2O + KLMA 10063 subunit → 395 H+ + 395 ADP + 395 phosphate + 6 L-glycine + 22 L-serine + 28 L-glutamate + 18 L-glutamine + 13 L-aspartate + 8 L-alanine + 16 L-asparagine + 15 L-arginine + 10 L-threonine + 4 L-cysteine + 2 L-tryptophan + 11 L-methionine + 32 L-leucine + 24 L-valine + 10 L-isoleucine + 35 L-lysine + 14 L-proline + 11 L-histidine + 18 L-phenylalanine + 8 L-tyrosine  (cytoplasm)

9907. KLMA 10063 M9 cycle accumulation (KLMA_10063_cycle_accumulation)
   KLMA_10063_M9_misf → KLMA_10063_M9_misf2  (endoplasmic reticulum)

9908. KLMA 10063 M8 GLNG Golgi N linked glycosylation I sec ManI complex (KLMA_10063_GLNG_Golgi_N_linked_glycosylation_I_sec_ManI_complex)
   6 H2O[Golgi] + KLMA 10063 M8[Golgi] → 6 D-mannose[Golgi] + KLMA 10063 M8 M5[Golgi]  (Golgi)

9909. KLMA 10063 M8 GLNG Golgi N linked glycosylation II sec ManII complex (KLMA_10063_GLNG_Golgi_N_linked_glycosylation_II_sec_ManII_complex)
   2 H2O[Golgi] + KLMA 10063 M8 M5[Golgi] → 2 D-mannose[Golgi] + KLMA 10063 M8 M3[Golgi]  (Golgi)

9910. KLMA 10063 M8 GLNG Golgi N linked glycosylation III sec GnTI complex (KLMA_10063_GLNG_Golgi_N_linked_glycosylation_III_sec_GnTI_complex)
   2 UDP-N-acetyl-alpha-D-glucosamine[Golgi] + KLMA 10063 M8 M3[Golgi] → 2 UDP[Golgi] + 2 H+[Golgi] + KLMA 10063 M8 GNG M3GNA3[Golgi]  (Golgi)

9911. KLMA 10063 M8 GLNG Golgi N linked glycosylation II sec GnTII complex (KLMA_10063_GLNG_Golgi_N_linked_glycosylation_II_sec_GnTII_complex)
   2 UDP-N-acetyl-alpha-D-glucosamine[Golgi] + KLMA 10063 M8 GNG M3GNA3[Golgi] → 2 UDP[Golgi] + 2 H+[Golgi] + KLMA 10063 M8 GNG M3GNA4[Golgi]  (Golgi)

9912. KLMA 10063 M8 GLNG Golgi N linked glycosylation II sec GalT complex (KLMA_10063_GLNG_Golgi_N_linked_glycosylation_II_sec_GalT_complex)
   4 UDP-D-galactose[Golgi] + KLMA 10063 M8 GNG M3GNA4[Golgi] → 4 UDP[Golgi] + KLMA 10063 M8 GNG M3GNA4G2[Golgi]  (Golgi)

9913. KLMA 10063 M8 GLNG Golgi N linked glycosylation II sec SiaT complex (KLMA_10063_GLNG_Golgi_N_linked_glycosylation_II_sec_SiaT_complex)
   4 CMP-N-acetylneuraminate[Golgi] + KLMA 10063 M8 GNG M3GNA4G2[Golgi] → 4 CMP[Golgi] + KLMA 10063 M8 GNG M3GNA4G2S2[Golgi]  (Golgi)

9914. KLMA_10063_M8_GNG_M3GNA4G2S2 Mature (KLMA_10063_Mature)
   KLMA 10063 M8 GNG M3GNA4G2S2[Golgi] → KLMA 10063 M8 GNG M3GNA4G2S2 mature[Golgi]  (Golgi)

9915. KLMA_10085 folding into n (KLMA_10085_folding_n)
   KLMA 10085 peptide → KLMA 10085 folding  (nucleus)

9916. KLMA_10085 Misfolding (KLMA_10085_misfold_n)
   KLMA 10085 folding → KLMA 10085 misfolding  (nucleus)

9917. KLMA_10085 Misfolding (KLMA_10085_degradation_misfolding_n)
   KLMA 10085 misfolding → KLMA 10085 subunit  (nucleus)

9918. KLMA_10209 folding into n (KLMA_10209_folding_n)
   KLMA 10209 peptide → KLMA 10209 folding  (nucleus)

9919. KLMA_10209 Misfolding (KLMA_10209_misfold_n)
   KLMA 10209 folding → KLMA 10209 misfolding  (nucleus)

9920. KLMA_10209 Misfolding (KLMA_10209_degradation_misfolding_n)
   KLMA 10209 misfolding → KLMA 10209 subunit  (nucleus)

9921. KLMA_10262 folding into n (KLMA_10262_folding_n)
   KLMA 10262 peptide → KLMA 10262 folding  (nucleus)

9922. KLMA_10262 Misfolding (KLMA_10262_misfold_n)
   KLMA 10262 folding → KLMA 10262 misfolding  (nucleus)

9923. KLMA_10262 Misfolding (KLMA_10262_degradation_misfolding_n)
   KLMA 10262 misfolding → KLMA 10262 subunit  (nucleus)

9924. KLMA_10302 folding into n (KLMA_10302_folding_n)
   KLMA 10302 peptide → KLMA 10302 folding  (nucleus)

9925. KLMA_10302 Misfolding (KLMA_10302_misfold_n)
   KLMA 10302 folding → KLMA 10302 misfolding  (nucleus)

9926. KLMA_10302 Misfolding (KLMA_10302_degradation_misfolding_n)
   KLMA 10302 misfolding → KLMA 10302 subunit  (nucleus)

9927. KLMA_10334 folding into n (KLMA_10334_folding_n)
   KLMA 10334 peptide → KLMA 10334 folding  (nucleus)

9928. KLMA_10334 Misfolding (KLMA_10334_misfold_n)
   KLMA 10334 folding → KLMA 10334 misfolding  (nucleus)

9929. KLMA_10334 Misfolding (KLMA_10334_degradation_misfolding_n)
   KLMA 10334 misfolding → KLMA 10334 subunit  (nucleus)

9930. KLMA_10349 folding into n (KLMA_10349_folding_n)
   KLMA 10349 peptide → KLMA 10349 folding  (nucleus)

9931. KLMA_10349 Misfolding (KLMA_10349_misfold_n)
   KLMA 10349 folding → KLMA 10349 misfolding  (nucleus)

9932. KLMA_10349 Misfolding (KLMA_10349_degradation_misfolding_n)
   KLMA 10349 misfolding → KLMA 10349 subunit  (nucleus)

9933. KLMA_10388 folding into n (KLMA_10388_folding_n)
   KLMA 10388 peptide → KLMA 10388 folding  (nucleus)

9934. KLMA_10388 Misfolding (KLMA_10388_misfold_n)
   KLMA 10388 folding → KLMA 10388 misfolding  (nucleus)

9935. KLMA_10388 Misfolding (KLMA_10388_degradation_misfolding_n)
   KLMA 10388 misfolding → KLMA 10388 subunit  (nucleus)

9936. KLMA_10405 folding into n (KLMA_10405_folding_n)
   KLMA 10405 peptide → KLMA 10405 folding  (nucleus)

9937. KLMA_10405 Misfolding (KLMA_10405_misfold_n)
   KLMA 10405 folding → KLMA 10405 misfolding  (nucleus)

9938. KLMA_10405 Misfolding (KLMA_10405_degradation_misfolding_n)
   KLMA 10405 misfolding → KLMA 10405 subunit  (nucleus)

9939. KLMA_10418 folding into n (KLMA_10418_folding_n)
   KLMA 10418 peptide → KLMA 10418 folding  (nucleus)

9940. KLMA_10418 Misfolding (KLMA_10418_misfold_n)
   KLMA 10418 folding → KLMA 10418 misfolding  (nucleus)

9941. KLMA_10418 Misfolding (KLMA_10418_degradation_misfolding_n)
   KLMA 10418 misfolding → KLMA 10418 subunit  (nucleus)